Pathway: Metabolic pathways - Bacillus mobilis (part 4 of 8)
KEGG pathway bmob01100
Organism: Bacillus mobilis (Prokaryotes > Bacteria > Bacilli > Bacillus)
Derived from the reference map by orthology, which does not show that the pathway is active here.

## C10-C20 isoprenoid biosynthesis, bacteria (module M00364, complete in this genome)
Step 3: trans,trans-Farnesyl diphosphate + Isopentenyl diphosphate <=> Geranylgeranyl diphosphate. trans,trans-Farnesyl diphosphate + Isopentenyl diphosphate <=> Diphosphate + Geranylgeranyl diphosphate (R02061, EC 2.5.1.29). Catalysed by geranylgeranyl diphosphate synthase, type II: MLA2C4_21855.

## Proline biosynthesis, glutamate => proline (module M00015, complete in this genome)
Step 1: L-Glutamate <=> L-Glutamyl 5-phosphate. ATP + L-Glutamate <=> ADP + L-Glutamyl 5-phosphate (R00239, EC 2.7.2.11). Catalysed by glutamate 5-kinase: MLA2C4_15740.
Step 2: L-Glutamyl 5-phosphate <=> L-Glutamate 5-semialdehyde. L-Glutamate 5-semialdehyde + Orthophosphate + NADP+ <=> L-Glutamyl 5-phosphate + NADPH + H+ (R03313, EC 1.2.1.41). Catalysed by glutamate-5-semialdehyde dehydrogenase: MLA2C4_15735.
Step 3: L-Glutamate 5-semialdehyde <=> (S)-1-Pyrroline-5-carboxylate. L-Glutamate 5-semialdehyde <=> (S)-1-Pyrroline-5-carboxylate + H2O (R03314). Non-enzymatic.
Step 4: (S)-1-Pyrroline-5-carboxylate <=> L-Proline. Reaction R01251 (MLA2C4_01140, MLA2C4_15745, MLA2C4_16415, MLA2C4_21640), as in step 3 of module M00972.

## Pyruvate oxidation, pyruvate => acetyl-CoA (module M00307, complete in this genome)
Step 1: Pyruvate + Thiamin diphosphate => 2-(alpha-Hydroxyethyl)thiamine diphosphate. Pyruvate + Thiamin diphosphate <=> 2-(alpha-Hydroxyethyl)thiamine diphosphate + CO2 (R00014, EC 1.2.4.1, 2.2.1.6). Catalysed by pyruvate dehydrogenase E1 component subunit alpha: MLA2C4_20760; pyruvate dehydrogenase E1 component subunit beta: MLA2C4_20755; acetolactate synthase I/II/III large subunit: MLA2C4_04715, MLA2C4_07390, MLA2C4_09445; acetolactate synthase I/III small subunit: MLA2C4_07395, MLA2C4_09450.
Step 2: 2-(alpha-Hydroxyethyl)thiamine diphosphate + Enzyme N6-(lipoyl)lysine <=> [Dihydrolipoyllysine-residue acetyltransferase] S-acetyldihydrolipoyllysine + Thiamin diphosphate (R03270, EC 1.2.4.1). Catalysed by pyruvate dehydrogenase E1 component subunit alpha: MLA2C4_20760; pyruvate dehydrogenase E1 component subunit beta: MLA2C4_20755.
Step 3: [Dihydrolipoyllysine-residue acetyltransferase] S-acetyldihydrolipoyllysine => Acetyl-CoA + Enzyme N6-(dihydrolipoyl)lysine. Acetyl-CoA + Enzyme N6-(dihydrolipoyl)lysine <=> CoA + [Dihydrolipoyllysine-residue acetyltransferase] S-acetyldihydrolipoyllysine (R02569, EC 2.3.1.12). Catalysed by pyruvate dehydrogenase E2 component (dihydrolipoyllysine-residue acetyltransferase): MLA2C4_14690, MLA2C4_20750.
Alternative to steps 1-3: Pyruvate <=> Acetyl-CoA. Pyruvate + CoA + NAD+ <=> Acetyl-CoA + CO2 + NADH + H+ (R00209, EC 1.2.1.104). Catalysed by pyruvate dehydrogenase E1 component subunit alpha: MLA2C4_20760; pyruvate dehydrogenase E1 component subunit beta: MLA2C4_20755; dihydrolipoyl dehydrogenase: lpdA; pyruvate dehydrogenase E2 component (dihydrolipoyllysine-residue acetyltransferase): MLA2C4_14690, MLA2C4_20750. Alternatively: 2 Reduced ferredoxin + Acetyl-CoA + CO2 + 2 H+ <=> 2 Oxidized ferredoxin + Pyruvate + CoA (R01196, EC 1.2.7.11). Catalysed by 2-oxoglutarate/2-oxoacid ferredoxin oxidoreductase subunit alpha: MLA2C4_19735; 2-oxoglutarate/2-oxoacid ferredoxin oxidoreductase subunit beta: MLA2C4_19730.
Step 4: Enzyme N6-(dihydrolipoyl)lysine <=> Enzyme N6-(lipoyl)lysine. Reaction R07618 (lpdA), as in step 6 of module M00009.

## Phosphatidylethanolamine (PE) biosynthesis, PA => PS => PE (module M00093, complete in this genome)
Step 1: Phosphatidate <=> CDP-diacylglycerol. CTP + Phosphatidate <=> Diphosphate + CDP-diacylglycerol (R01799, EC 2.7.7.41). Catalysed by phosphatidate cytidylyltransferase: MLA2C4_19980.
Step 2: CDP-diacylglycerol <=> Phosphatidylserine. CDP-diacylglycerol + L-Serine <=> CMP + Phosphatidylserine (R01800, EC 2.7.8.8). Catalysed by CDP-diacylglycerol---serine O-phosphatidyltransferase: pssA (MLA2C4_05120), pssA (MLA2C4_07485).
Step 3: Phosphatidylserine <=> Phosphatidylethanolamine. Phosphatidylserine <=> Phosphatidylethanolamine + CO2 (R02055, EC 4.1.1.65). Catalysed by phosphatidylserine decarboxylase: MLA2C4_22650.

## Arginine biosynthesis, ornithine => arginine (module M00844, complete in this genome)
Step 1: Carbamoyl phosphate + L-Ornithine <=> L-Citrulline. Carbamoyl phosphate + L-Ornithine <=> Orthophosphate + L-Citrulline (R01398, EC 2.1.3.3). Catalysed by ornithine carbamoyltransferase: argF (MLA2C4_21600).
Step 2: L-Citrulline + L-Aspartate <=> N-(L-Arginino)succinate. ATP + L-Citrulline + L-Aspartate <=> AMP + Diphosphate + N-(L-Arginino)succinate (R01954, EC 6.3.4.5). Catalysed by argininosuccinate synthase: MLA2C4_24060.
Step 3: N-(L-Arginino)succinate <=> L-Arginine + Fumarate. N-(L-Arginino)succinate <=> Fumarate + L-Arginine (R01086, EC 4.3.2.1). Catalysed by argininosuccinate lyase: MLA2C4_18425, argH (MLA2C4_24055).

## Kanosamine biosynthesis, glucose-6P => kanosamine (module M00877, complete in this genome)
Step 1: D-Glucose 6-phosphate <=> 3-Dehydro-D-glucose 6-phosphate. D-Glucose 6-phosphate + NAD+ <=> 3-Dehydro-D-glucose 6-phosphate + NADH + H+ (R10519, EC 1.1.1.361). Catalysed by glucose-6-phosphate 3-dehydrogenase: MLA2C4_13375.
Step 2: 3-Dehydro-D-glucose 6-phosphate <=> Kanosamine 6-phosphate. Kanosamine 6-phosphate + 2-Oxoglutarate <=> 3-Dehydro-D-glucose 6-phosphate + L-Glutamate (R10698, EC 2.6.1.104). Catalysed by 3-dehydro-glucose-6-phosphate---glutamate transaminase: MLA2C4_13365.
Step 3: Kanosamine 6-phosphate <=> Kanosamine. Kanosamine 6-phosphate + H2O <=> Kanosamine + Orthophosphate (R10547, EC 3.1.3.92). Catalysed by kanosamine-6-phosphate phosphatase: MLA2C4_13370.

## Lipoic acid biosynthesis, animals and bacteria, octanoyl-ACP => dihydrolipoyl-H => dihydrolipoyl-E2 (module M00883, complete in this genome)
Step 1: Octanoyl-[acp] <=> [Glycine cleavage system H]-N6-octanoyl-L-lysine. Octanoyl-[acp] + Glycine cleavage system H <=> [Glycine cleavage system H]-N6-octanoyl-L-lysine + Acyl-carrier protein (R12428, EC 2.3.1.181). Catalysed by lipoyl(octanoyl) transferase: MLA2C4_22020.
Step 2: [Glycine cleavage system H]-N6-octanoyl-L-lysine <=> Dihydrolipoylprotein. [Glycine cleavage system H]-N6-octanoyl-L-lysine + [Fe-S] cluster scaffold protein carrying a [4Fe-4S]2+ cluster + 2 S-Adenosyl-L-methionine + 2 Reduced [2Fe-2S] ferredoxin + 8 H+ <=> Dihydrolipoylprotein + [Fe-S] cluster scaffold protein + 2 Hydrogen sulfide + 4 Fe2+ + 2 L-Methionine + 2 5'-Deoxyadenosine + 2 Oxidized [2Fe-2S] ferredoxin (R12424, EC 2.8.1.8). Catalysed by lipoyl synthase: lipA (MLA2C4_25875).
Step 3: Dihydrolipoylprotein <=> Enzyme N6-(dihydrolipoyl)lysine. Dihydrolipoylprotein + Lipoyl-carrier protein E2 <=> Glycine cleavage system H + Enzyme N6-(dihydrolipoyl)lysine (R12432, EC 2.3.1.204). Catalysed by lipoyl-[GcvH]:protein N-lipoyltransferase: MLA2C4_27875.

## GDP-Man biosynthesis, Fru-6P => GDP-Man (module M01000, complete in this genome)
Step 1: D-Fructose 6-phosphate <=> D-Mannose 6-phosphate. D-Mannose 6-phosphate <=> D-Fructose 6-phosphate (R00772, EC 5.3.1.8). Catalysed by mannose-6-phosphate isomerase: manA (MLA2C4_27210), manA (MLA2C4_27240).
Step 2: D-Mannose 6-phosphate <=> D-Mannose 1-phosphate (R01818, EC 5.4.2.8). Catalysed by mannose-1-phosphate guanylyltransferase / phosphomannomutase: MLA2C4_22305.
Step 3: D-Mannose 1-phosphate <=> GDP-mannose. GTP + D-Mannose 1-phosphate <=> Diphosphate + GDP-mannose (R00885, EC 2.7.7.13). Catalysed by mannose-1-phosphate guanylyltransferase: MLA2C4_27250; mannose-1-phosphate guanylyltransferase / phosphomannomutase: MLA2C4_22305.

## Cysteine biosynthesis, serine => cysteine (module M00021, complete in this genome)
Step 1: L-Serine <=> O-Acetyl-L-serine. L-Serine + Acetyl-CoA <=> O-Acetyl-L-serine + CoA (R00586, EC 2.3.1.30). Catalysed by serine O-acetyltransferase: cysE (MLA2C4_00560).
Step 2: O-Acetyl-L-serine + Hydrogen sulfide <=> L-Cysteine. O-Acetyl-L-serine + Hydrogen sulfide <=> L-Cysteine + Acetate (R00897, EC 2.5.1.47). Catalysed by cysteine synthase: cysK (MLA2C4_00385), cysK (MLA2C4_09355).

## Phosphate acetyltransferase-acetate kinase pathway, acetyl-CoA => acetate (module M00579, complete in this genome)
Step 1: Acetyl-CoA <=> Acetyl phosphate. Acetyl-CoA + Orthophosphate <=> CoA + Acetyl phosphate (R00230, EC 2.3.1.8). Catalysed by phosphate acetyltransferase: pta (MLA2C4_27915).
Step 2: Acetyl phosphate <=> Acetate. ATP + Acetate <=> ADP + Acetyl phosphate (R00315, EC 2.7.2.1). Catalysed by acetate kinase: MLA2C4_24095.

## GDP-L-Fuc biosynthesis, GDP-Man => GDP-L-Fuc (module M01016, complete in this genome)
Step 1: GDP-mannose <=> GDP-4-dehydro-6-deoxy-D-mannose. GDP-mannose <=> GDP-4-dehydro-6-deoxy-D-mannose + H2O (R00888, EC 4.2.1.47). Catalysed by GDPmannose 4,6-dehydratase: gmd (MLA2C4_27280).
Step 2: GDP-4-dehydro-6-deoxy-D-mannose <=> GDP-L-fucose. GDP-L-fucose + NADP+ <=> GDP-4-dehydro-6-deoxy-D-mannose + NADPH + H+ (R05692, EC 1.1.1.271). Catalysed by GDP-L-fucose synthase: MLA2C4_27285.

## UDP-QuiNAc biosynthesis, UDP-GlcNAc => UDP-QuiNAc (module M01009, complete in this genome)
Step 1: UDP-N-acetyl-alpha-D-glucosamine <=> UDP-2-acetamido-4-dehydro-2,6-dideoxyglucose. UDP-N-acetyl-alpha-D-glucosamine <=> UDP-2-acetamido-4-dehydro-2,6-dideoxyglucose + H2O (R10266, EC 4.2.1.135). Catalysed by UDP-N-acetylglucosamine 4,6-dehydratase: MLA2C4_19335; UDP-N-acetylglucosamine 4,6-dehydratase: MLA2C4_19600.
Step 2: UDP-2-acetamido-4-dehydro-2,6-dideoxyglucose <=> UDP-2-acetamido-2,6-dideoxy-alpha-D-glucose. UDP-2-acetamido-4-dehydro-2,6-dideoxyglucose + NADPH + H+ <=> UDP-2-acetamido-2,6-dideoxy-alpha-D-glucose + NADP+ (R12556, EC 1.1.1.-). Catalysed by UDP-4-keto-6-deoxy-GlcNAc-4-reductase: MLA2C4_19595.

## UDP-XylNAc biosynthesis, UDP-GlcNAc => UDP-XylNAc (module M01005, complete in this genome)
Step 1: UDP-N-acetyl-alpha-D-glucosamine <=> UDP-N-acetyl-2-amino-2-deoxy-D-glucuronate. UDP-N-acetyl-alpha-D-glucosamine + 2 NAD+ + H2O <=> UDP-N-acetyl-2-amino-2-deoxy-D-glucuronate + 2 NADH + 2 H+ (R00421, EC 1.1.1.136). Catalysed by UDP-N-acetyl-D-glucosamine dehydrogenase: MLA2C4_02630.
Step 2: UDP-N-acetyl-2-amino-2-deoxy-D-glucuronate <=> UDP-N-acetyl-alpha-D-xylosamine. UDP-N-acetyl-2-amino-2-deoxy-D-glucuronate <=> UDP-N-acetyl-alpha-D-xylosamine + CO2 (R13350, EC 4.1.1.128). Catalysed by UDP-N-acetyl-alpha-D-glucosaminuronate decarboxylase: MLA2C4_02635.

## beta-Oxidation (module M00087, partly present)
Step 1: Palmitoyl-CoA <=> trans-Hexadec-2-enoyl-CoA. Reaction R01279. No gene is listed for this step.
Step 2: trans-Hexadec-2-enoyl-CoA <=> (S)-3-Hydroxyhexadecanoyl-CoA. (S)-3-Hydroxyhexadecanoyl-CoA <=> trans-Hexadec-2-enoyl-CoA + H2O (R04738, EC 4.2.1.17). Catalysed by enoyl-CoA hydratase: MLA2C4_23520.
Step 3: (S)-3-Hydroxyhexadecanoyl-CoA <=> 3-Oxopalmitoyl-CoA. (S)-3-Hydroxyhexadecanoyl-CoA + NAD+ <=> 3-Oxopalmitoyl-CoA + NADH + H+ (R04737, EC 1.1.1.35). Catalysed by 3-hydroxyacyl-CoA dehydrogenase: MLA2C4_26040.
Step 4: 3-Oxopalmitoyl-CoA <=> Tetradecanoyl-CoA + Acetyl-CoA. Tetradecanoyl-CoA + Acetyl-CoA <=> CoA + 3-Oxopalmitoyl-CoA (R03991, EC 2.3.1.16). Catalysed by acetyl-CoA acyltransferase: MLA2C4_26035.
Step 5: Tetradecanoyl-CoA <=> trans-Tetradec-2-enoyl-CoA. Reaction R03990. No gene is listed for this step.
Step 6: trans-Tetradec-2-enoyl-CoA <=> (S)-3-Hydroxytetradecanoyl-CoA. (S)-3-Hydroxytetradecanoyl-CoA <=> trans-Tetradec-2-enoyl-CoA + H2O (R04740, EC 4.2.1.17). Catalysed by enoyl-CoA hydratase: MLA2C4_23520.
Step 7: (S)-3-Hydroxytetradecanoyl-CoA <=> 3-Oxotetradecanoyl-CoA. (S)-3-Hydroxytetradecanoyl-CoA + NAD+ <=> 3-Oxotetradecanoyl-CoA + NADH (R04739, EC 1.1.1.35). Catalysed by 3-hydroxyacyl-CoA dehydrogenase: MLA2C4_26040.
Step 8: 3-Oxotetradecanoyl-CoA <=> Lauroyl-CoA + Acetyl-CoA. Lauroyl-CoA + Acetyl-CoA <=> CoA + 3-Oxotetradecanoyl-CoA (R03858, EC 2.3.1.16). Catalysed by acetyl-CoA acyltransferase: MLA2C4_26035.
Step 9: Lauroyl-CoA <=> 2-trans-Dodecenoyl-CoA. Reaction R03857. No gene is listed for this step.
Step 10: 2-trans-Dodecenoyl-CoA <=> (S)-3-Hydroxydodecanoyl-CoA. (S)-3-Hydroxydodecanoyl-CoA <=> 2-trans-Dodecenoyl-CoA + H2O (R04170, EC 4.2.1.17). Catalysed by enoyl-CoA hydratase: MLA2C4_23520.
Step 11: (S)-3-Hydroxydodecanoyl-CoA <=> 3-Oxododecanoyl-CoA. (S)-3-Hydroxydodecanoyl-CoA + NAD+ <=> 3-Oxododecanoyl-CoA + NADH + H+ (R04741, EC 1.1.1.35). Catalysed by 3-hydroxyacyl-CoA dehydrogenase: MLA2C4_26040.
Step 12: 3-Oxododecanoyl-CoA <=> Decanoyl-CoA + Acetyl-CoA. Decanoyl-CoA + Acetyl-CoA <=> CoA + 3-Oxododecanoyl-CoA (R04742, EC 2.3.1.16). Catalysed by acetyl-CoA acyltransferase: MLA2C4_26035.
Step 13: Decanoyl-CoA <=> trans-Dec-2-enoyl-CoA. Reaction R04754. No gene is listed for this step.
Step 14: trans-Dec-2-enoyl-CoA <=> (S)-Hydroxydecanoyl-CoA. (S)-Hydroxydecanoyl-CoA <=> trans-Dec-2-enoyl-CoA + H2O (R04744, EC 4.2.1.17). Catalysed by enoyl-CoA hydratase: MLA2C4_23520.
Step 15: (S)-Hydroxydecanoyl-CoA <=> 3-Oxodecanoyl-CoA. (S)-Hydroxydecanoyl-CoA + NAD+ <=> 3-Oxodecanoyl-CoA + NADH + H+ (R04743, EC 1.1.1.35). Catalysed by 3-hydroxyacyl-CoA dehydrogenase: MLA2C4_26040.
Step 16: 3-Oxodecanoyl-CoA <=> Octanoyl-CoA + Acetyl-CoA. Octanoyl-CoA + Acetyl-CoA <=> CoA + 3-Oxodecanoyl-CoA (R03778, EC 2.3.1.16). Catalysed by acetyl-CoA acyltransferase: MLA2C4_26035.
Step 17: Octanoyl-CoA <=> trans-Oct-2-enoyl-CoA. Reaction R03777. No gene is listed for this step.
Step 18: trans-Oct-2-enoyl-CoA <=> (S)-3-Hydroxyoctanoyl-CoA. (S)-3-Hydroxyoctanoyl-CoA <=> trans-Oct-2-enoyl-CoA + H2O (R04746, EC 4.2.1.17). Catalysed by enoyl-CoA hydratase: MLA2C4_23520.
Step 19: (S)-3-Hydroxyoctanoyl-CoA <=> 3-Oxooctanoyl-CoA. (S)-3-Hydroxyoctanoyl-CoA + NAD+ <=> 3-Oxooctanoyl-CoA + NADH + H+ (R04745, EC 1.1.1.35). Catalysed by 3-hydroxyacyl-CoA dehydrogenase: MLA2C4_26040.
Step 20: 3-Oxooctanoyl-CoA <=> Hexanoyl-CoA + Acetyl-CoA. Hexanoyl-CoA + Acetyl-CoA <=> CoA + 3-Oxooctanoyl-CoA (R04747, EC 2.3.1.16). Catalysed by acetyl-CoA acyltransferase: MLA2C4_26035.
Step 21: Hexanoyl-CoA <=> trans-Hex-2-enoyl-CoA. Hexanoyl-CoA + FAD <=> trans-Hex-2-enoyl-CoA + FADH2 (R04751, EC 1.3.8.1). Catalysed by butyryl-CoA dehydrogenase: MLA2C4_27655.
Step 22: trans-Hex-2-enoyl-CoA <=> (S)-Hydroxyhexanoyl-CoA. Reaction R04749. No gene is listed for this step.
Step 23: (S)-Hydroxyhexanoyl-CoA <=> 3-Oxohexanoyl-CoA. (S)-Hydroxyhexanoyl-CoA + NAD+ <=> 3-Oxohexanoyl-CoA + NADH + H+ (R04748, EC 1.1.1.35). Catalysed by 3-hydroxyacyl-CoA dehydrogenase: MLA2C4_26040.
Step 24: 3-Oxohexanoyl-CoA <=> Butanoyl-CoA + Acetyl-CoA. Acetyl-CoA + Butanoyl-CoA <=> CoA + 3-Oxohexanoyl-CoA (R01177, EC 2.3.1.16, 2.3.1.9). Catalysed by acetyl-CoA C-acetyltransferase: MLA2C4_18860, MLA2C4_21040, MLA2C4_27670; acetyl-CoA acyltransferase: MLA2C4_26035.
Step 25: Butanoyl-CoA <=> Crotonoyl-CoA. Butanoyl-CoA + FAD <=> FADH2 + Crotonoyl-CoA (R01175, EC 1.3.8.1). Catalysed by butyryl-CoA dehydrogenase: MLA2C4_27655.
Step 26: Crotonoyl-CoA <=> (S)-3-Hydroxybutanoyl-CoA. (S)-3-Hydroxybutanoyl-CoA <=> Crotonoyl-CoA + H2O (R03026, EC 4.2.1.150, 4.2.1.17). Catalysed by short-chain-enoyl-CoA hydratase: MLA2C4_13480, MLA2C4_15630; enoyl-CoA hydratase: MLA2C4_23520.
Step 27: (S)-3-Hydroxybutanoyl-CoA <=> Acetoacetyl-CoA. (S)-3-Hydroxybutanoyl-CoA + NAD+ <=> Acetoacetyl-CoA + NADH + H+ (R01975, EC 1.1.1.35). Catalysed by 3-hydroxyacyl-CoA dehydrogenase: MLA2C4_26040.
Step 28: Acetoacetyl-CoA <=> Acetyl-CoA. 2 Acetyl-CoA <=> CoA + Acetoacetyl-CoA (R00238, EC 2.3.1.16, 2.3.1.9). Catalysed by acetyl-CoA C-acetyltransferase: MLA2C4_18860, MLA2C4_21040, MLA2C4_27670; acetyl-CoA acyltransferase: MLA2C4_26035.

## Heme biosynthesis, plants and bacteria, glutamate => heme (module M00121, partly present)
Step 1: L-Glutamate <=> L-Glutamyl-tRNA(Glu). tRNA(Glu) + L-Glutamate + ATP <=> L-Glutamyl-tRNA(Glu) + Diphosphate + AMP (R05578, EC 6.1.1.24). Catalysed by nondiscriminating glutamyl-tRNA synthetase: MLA2C4_00555.
Step 2: L-Glutamyl-tRNA(Glu) <=> (S)-4-Amino-5-oxopentanoate. Reaction R04109 (MLA2C4_23280), as in step 1 of module M00926.
Step 3: (S)-4-Amino-5-oxopentanoate <=> 5-Aminolevulinate. Reaction R02272 (MLA2C4_02755, hemL), as in step 2 of module M00926.
Step 4: 5-Aminolevulinate <=> Porphobilinogen. Reaction R00036 (MLA2C4_23260), as in step 3 of module M00926.
Step 5: Porphobilinogen <=> Hydroxymethylbilane. Reaction R00084 (MLA2C4_23270), as in step 4 of module M00926.
Step 6: Hydroxymethylbilane <=> Uroporphyrinogen III. Reaction R03165 (MLA2C4_23265), as in step 5 of module M00926.
Step 7: Uroporphyrinogen III <=> Coproporphyrinogen III. Reaction R03197 (MLA2C4_05705), as in step 6 of module M00926.
Step 8: Coproporphyrinogen III <=> Protoporphyrinogen IX. Coproporphyrinogen III + 2 S-Adenosyl-L-methionine <=> Protoporphyrinogen IX + 2 CO2 + 2 L-Methionine + 2 5'-Deoxyadenosine (R06895, EC 1.3.98.3). Catalysed by oxygen-independent coproporphyrinogen III oxidase: MLA2C4_04750, MLA2C4_22545.
Step 9: Protoporphyrinogen IX <=> Protoporphyrin. Protoporphyrinogen IX + 3 Oxygen <=> Protoporphyrin + 3 Hydrogen peroxide (R03222, EC 1.3.3.4). Catalysed by protoporphyrinogen/coproporphyrinogen III oxidase: MLA2C4_05715, MLA2C4_12440.
Step 10: Protoporphyrin <=> Heme. Protoporphyrin + Fe2+ <=> Heme + 2 H+ (R00310, EC 4.98.1.1). Catalysed by protoporphyrin/coproporphyrin ferrochelatase: hemH.

## Lysine biosynthesis, succinyl-DAP pathway, aspartate => lysine (module M00016, partly present)
Step 1: L-Aspartate <=> 4-Phospho-L-aspartate. Reaction R00480 (MLA2C4_09200, MLA2C4_19870), as in step 1 of module M00525.
Step 2: 4-Phospho-L-aspartate <=> L-Aspartate 4-semialdehyde. Reaction R02291 (MLA2C4_12490, asd), as in step 2 of module M00525.
Step 3: L-Aspartate 4-semialdehyde <=> (2S,4S)-4-Hydroxy-2,3,4,5-tetrahydrodipicolinate. Reaction R10147 (dapA, MLA2C4_19865), as in step 3 of module M00525.
Step 4: (2S,4S)-4-Hydroxy-2,3,4,5-tetrahydrodipicolinate <=> 2,3,4,5-Tetrahydrodipicolinate. Reaction R04198 (MLA2C4_08060), as in step 4 of module M00525. Alternatively: Reaction R04199 (MLA2C4_08060), as in step 4 of module M00525.
Step 5: 2,3,4,5-Tetrahydrodipicolinate <=> N-Succinyl-2-L-amino-6-oxoheptanedioate. Reaction R04365. No gene is listed for this step.
Step 6: N-Succinyl-2-L-amino-6-oxoheptanedioate <=> N-Succinyl-LL-2,6-diaminoheptanedioate. N-Succinyl-LL-2,6-diaminoheptanedioate + 2-Oxoglutarate <=> N-Succinyl-2-L-amino-6-oxoheptanedioate + L-Glutamate (R04475, EC 2.6.1.17). Catalysed by acetylornithine/N-succinyldiaminopimelate aminotransferase: MLA2C4_15885, MLA2C4_21605.
Step 7: N-Succinyl-LL-2,6-diaminoheptanedioate <=> LL-2,6-Diaminoheptanedioate. N-Succinyl-LL-2,6-diaminoheptanedioate + H2O <=> Succinate + LL-2,6-Diaminoheptanedioate (R02734, EC 3.5.1.18). Catalysed by succinyl-diaminopimelate desuccinylase: MLA2C4_24465.
Step 8: LL-2,6-Diaminoheptanedioate <=> meso-2,6-Diaminoheptanedioate. Reaction R02735 (MLA2C4_25705), as in step 8 of module M00525.
Step 9: meso-2,6-Diaminoheptanedioate <=> L-Lysine. Reaction R00451 (lysA), as in step 9 of module M00525.

## Deoxyribonucleotide biosynthesis, ADP/GDP/CDP/UDP => dATP/dGTP/dCTP/dUTP (module M00053, partly present)
Step 1: ADP <=> dADP. dADP + Thioredoxin disulfide + H2O <=> Thioredoxin + ADP (R02017, EC 1.17.4.1). Catalysed by ribonucleoside-diphosphate reductase beta chain: nrdF (MLA2C4_07180).
Step 2: dADP <=> dATP. ATP + dADP <=> ADP + dATP (R01137, EC 2.7.4.6). Catalysed by nucleoside-diphosphate kinase: MLA2C4_07970.
Step 3: New starting compound: GDP <=> dGDP. dGDP + Thioredoxin disulfide + H2O <=> GDP + Thioredoxin (R02019, EC 1.17.4.1). Catalysed by ribonucleoside-diphosphate reductase beta chain: nrdF.
Step 4: dGDP <=> dGTP. ATP + dGDP <=> ADP + dGTP (R01857, EC 2.7.4.6). Catalysed by nucleoside-diphosphate kinase: MLA2C4_07970.
Step 5: New starting compound: CDP <=> dCDP. dCDP + Thioredoxin disulfide + H2O <=> Thioredoxin + CDP (R02024, EC 1.17.4.1). Catalysed by ribonucleoside-diphosphate reductase beta chain: nrdF.
Step 6: dCDP <=> dCTP. ATP + dCDP <=> ADP + dCTP (R02326, EC 2.7.4.6). Catalysed by nucleoside-diphosphate kinase: MLA2C4_07970.
Step 7: New starting compound: UDP <=> dUDP. dUDP + Thioredoxin disulfide + H2O <=> Thioredoxin + UDP (R02018, EC 1.17.4.1). Catalysed by ribonucleoside-diphosphate reductase beta chain: nrdF.
Step 8: dUDP <=> dUTP. ATP + dUDP <=> ADP + dUTP (R02331, EC 2.7.4.6). Catalysed by nucleoside-diphosphate kinase: MLA2C4_07970.

## Thiamine biosynthesis, prokaryotes, AIR (+ DXP/glycine) => TMP/TPP (module M00895, partly present)
Step 1: Sulfur-carrier protein <=> Adenylyl-[sulfur-carrier protein]. Sulfur-carrier protein + ATP <=> Adenylyl-[sulfur-carrier protein] + Diphosphate (R07459, EC 2.7.7.73). Catalysed by sulfur carrier protein ThiS adenylyltransferase: MLA2C4_03960.
Step 2: Adenylyl-[sulfur-carrier protein] <=> Thiocarboxy-[sulfur-carrier protein]. [Enzyme]-S-sulfanylcysteine + Adenylyl-[sulfur-carrier protein] + Reduced acceptor <=> AMP + Thiocarboxy-[sulfur-carrier protein] + [Enzyme]-cysteine + Acceptor (R07461, EC 2.8.1.4). Catalysed by tRNA uracil 4-sulfurtransferase: MLA2C4_24145.
Step 3: New starting compound: Glycine <=> Iminoglycine. Glycine + Oxygen <=> Iminoglycine + Hydrogen peroxide (R07463, EC 1.4.3.19). Catalysed by glycine oxidase: thiO (MLA2C4_03945).
Step 4: 1-Deoxy-D-xylulose 5-phosphate + Iminoglycine + Thiocarboxy-[sulfur-carrier protein] <=> 2-[(2R,5Z)-2-Carboxy-4-methylthiazol-5(2H)-ylidene]ethyl phosphate. 1-Deoxy-D-xylulose 5-phosphate + Iminoglycine + Thiocarboxy-[sulfur-carrier protein] <=> 2-[(2R,5Z)-2-Carboxy-4-methylthiazol-5(2H)-ylidene]ethyl phosphate + Sulfur-carrier protein + 2 H2O (R10247, EC 2.8.1.10). Catalysed by thiazole synthase: MLA2C4_03955.
Step 5: 2-[(2R,5Z)-2-Carboxy-4-methylthiazol-5(2H)-ylidene]ethyl phosphate <=> 2-(2-Carboxy-4-methylthiazol-5-yl)ethyl phosphate (R09977, EC 5.3.99.10). Catalysed by thiazole tautomerase (transcriptional regulator TenI): MLA2C4_03940.
Step 6: New starting compound: Aminoimidazole ribotide <=> 4-Amino-2-methyl-5-(phosphooxymethyl)pyrimidine. Aminoimidazole ribotide + S-Adenosyl-L-methionine <=> 4-Amino-2-methyl-5-(phosphooxymethyl)pyrimidine + 5'-Deoxyadenosine + L-Methionine + Formate + CO (R03472, EC 4.1.99.17). Catalysed by phosphomethylpyrimidine synthase: MLA2C4_27030.
Step 7: 4-Amino-2-methyl-5-(phosphooxymethyl)pyrimidine <=> 4-Amino-5-hydroxymethyl-2-methylpyrimidine diphosphate. Reaction R04509 (thiD), as in step 3 of module M00899.
Step 8: 4-Amino-5-hydroxymethyl-2-methylpyrimidine diphosphate + 2-(2-Carboxy-4-methylthiazol-5-yl)ethyl phosphate <=> Thiamin monophosphate. 4-Amino-5-hydroxymethyl-2-methylpyrimidine diphosphate + 2-(2-Carboxy-4-methylthiazol-5-yl)ethyl phosphate <=> Thiamin monophosphate + Diphosphate + CO2 (R10712, EC 2.5.1.3). Catalysed by thiamine-phosphate pyrophosphorylase: MLA2C4_02280.
Step 9: Thiamin monophosphate <=> Thiamin diphosphate. Reaction R00617. No gene is listed for this step.

## De novo pyrimidine biosynthesis, glutamine (+ PRPP) => UMP (module M00051, partly present)
Step 1: L-Glutamine <=> Carbamoyl phosphate. 2 ATP + L-Glutamine + HCO3- + H2O <=> 2 ADP + Orthophosphate + L-Glutamate + Carbamoyl phosphate (R00575, EC 6.3.5.5). Catalysed by carbamoyl-phosphate synthase large subunit: MLA2C4_19270, MLA2C4_20315; carbamoyl-phosphate synthase small subunit: MLA2C4_20320.
Step 2: Carbamoyl phosphate <=> N-Carbamoyl-L-aspartate. Carbamoyl phosphate + L-Aspartate <=> Orthophosphate + N-Carbamoyl-L-aspartate (R01397, EC 2.1.3.2). Catalysed by aspartate carbamoyltransferase catalytic subunit: MLA2C4_20330.
Step 3: N-Carbamoyl-L-aspartate <=> (S)-Dihydroorotate. (S)-Dihydroorotate + H2O <=> N-Carbamoyl-L-aspartate (R01993, EC 3.5.2.3). Catalysed by dihydroorotase: MLA2C4_20325, MLA2C4_25225.
Step 4: (S)-Dihydroorotate <=> Orotate. (S)-Dihydroorotate + NAD+ <=> Orotate + H+ + NADH (R01869, EC 1.3.1.14). Catalysed by dihydroorotate dehydrogenase electron transfer subunit: MLA2C4_20310; dihydroorotate dehydrogenase (NAD+) catalytic subunit: MLA2C4_20305.
Step 5: Orotate + 5-Phospho-alpha-D-ribose 1-diphosphate <=> Orotidine 5'-phosphate. Orotidine 5'-phosphate + Diphosphate <=> Orotate + 5-Phospho-alpha-D-ribose 1-diphosphate (R01870, EC 2.4.2.10). Catalysed by orotate phosphoribosyltransferase: MLA2C4_20295.
Step 6: Orotidine 5'-phosphate <=> UMP. Orotidine 5'-phosphate <=> UMP + CO2 (R00965, EC 4.1.1.23). Catalysed by orotidine-5'-phosphate decarboxylase: MLA2C4_20300.

## Leucine degradation, leucine => acetoacetate + acetyl-CoA (module M00036, partly present)
Step 1: L-Leucine <=> 4-Methyl-2-oxopentanoate. L-Leucine + 2-Oxoglutarate <=> 4-Methyl-2-oxopentanoate + L-Glutamate (R01090, EC 2.6.1.42). Catalysed by branched-chain amino acid aminotransferase: ilvE, MLA2C4_09440.
Step 2: 4-Methyl-2-oxopentanoate + Enzyme N6-(lipoyl)lysine => [Dihydrolipoyllysine-residue (2-methylpropanoyl)transferase] S-(3-methylbutanoyl)dihydrolipoyllysine. 4-Methyl-2-oxopentanoate + Thiamin diphosphate <=> 3-Methyl-1-hydroxybutyl-ThPP + CO2 (R07601, EC 1.2.4.4). Catalysed by 2-oxoisovalerate dehydrogenase E1 component subunit alpha: MLA2C4_21765; 2-oxoisovalerate dehydrogenase E1 component subunit beta: MLA2C4_21760. Then: 3-Methyl-1-hydroxybutyl-ThPP + Enzyme N6-(lipoyl)lysine <=> [Dihydrolipoyllysine-residue (2-methylpropanoyl)transferase] S-(3-methylbutanoyl)dihydrolipoyllysine + Thiamin diphosphate (R07602, EC 1.2.4.4). Catalysed by 2-oxoisovalerate dehydrogenase E1 component subunit alpha: MLA2C4_21765; 2-oxoisovalerate dehydrogenase E1 component subunit beta: MLA2C4_21760.
Step 3: [Dihydrolipoyllysine-residue (2-methylpropanoyl)transferase] S-(3-methylbutanoyl)dihydrolipoyllysine <=> 3-Methylbutanoyl-CoA + Enzyme N6-(dihydrolipoyl)lysine. 3-Methylbutanoyl-CoA + Enzyme N6-(dihydrolipoyl)lysine <=> CoA + [Dihydrolipoyllysine-residue (2-methylpropanoyl)transferase] S-(3-methylbutanoyl)dihydrolipoyllysine (R04097, EC 2.3.1.168). Catalysed by 2-oxoisovalerate dehydrogenase E2 component (dihydrolipoyl transacylase): MLA2C4_21755.
Step 4: Enzyme N6-(dihydrolipoyl)lysine <=> Enzyme N6-(lipoyl)lysine. Reaction R07618 (lpdA), as in step 6 of module M00009.
Step 5: From the product of step 3: 3-Methylbutanoyl-CoA <=> 3-Methylcrotonyl-CoA. Reaction R04095. No gene is listed for this step.
Step 6: 3-Methylcrotonyl-CoA <=> 3-Methylglutaconyl-CoA. Reaction R04138. No gene is listed for this step.
Step 7: 3-Methylglutaconyl-CoA <=> (S)-3-Hydroxy-3-methylglutaryl-CoA. Reaction R02085. No gene is listed for this step.
Step 8: (S)-3-Hydroxy-3-methylglutaryl-CoA <=> Acetoacetate. (S)-3-Hydroxy-3-methylglutaryl-CoA <=> Acetyl-CoA + Acetoacetate (R01360, EC 4.1.3.4). Catalysed by hydroxymethylglutaryl-CoA lyase: MLA2C4_13475.

## NAD biosynthesis, tryptophan => quinolinate => NAD (module M00912, partly present)
Step 1: L-Tryptophan <=> L-Formylkynurenine. L-Tryptophan + Oxygen <=> L-Formylkynurenine (R00678, EC 1.13.11.11). Catalysed by tryptophan 2,3-dioxygenase: kynA (MLA2C4_14605).
Step 2: L-Formylkynurenine <=> L-Kynurenine. L-Formylkynurenine + H2O <=> Formate + L-Kynurenine (R01959, EC 3.5.1.9). Catalysed by arylformamidase: kynB (MLA2C4_14610).
Step 3: L-Kynurenine <=> 3-Hydroxy-L-kynurenine. Reaction R01960. No gene is listed for this step.
Step 4: 3-Hydroxy-L-kynurenine <=> 3-Hydroxyanthranilate. 3-Hydroxy-L-kynurenine + H2O <=> 3-Hydroxyanthranilate + L-Alanine (R02668, EC 3.7.1.3). Catalysed by kynureninase: kynU (MLA2C4_14615).
Step 5: 3-Hydroxyanthranilate <=> 2-Amino-3-carboxymuconate semialdehyde. Reaction R02665. No gene is listed for this step.
Step 6: 2-Amino-3-carboxymuconate semialdehyde <=> Quinolinate. Quinolinate + H2O <=> 2-Amino-3-carboxymuconate semialdehyde (R04293). Non-enzymatic.
Step 7: Quinolinate <=> Nicotinate D-ribonucleotide. Reaction R03348 (MLA2C4_23095), as in step 3 of module M00115.
Step 8: Nicotinate D-ribonucleotide <=> Deamino-NAD+. Reaction R03005 (MLA2C4_22620), as in step 4 of module M00115.
Step 9: Deamino-NAD+ <=> NAD+. Reaction R00189 (MLA2C4_10165), as in step 5 of module M00115.

## Pyrimidine deoxyribonucleotide biosynthesis, UDP => dTTP (module M00938, partly present)
Step 1: UDP <=> dUDP. Reaction R02018 (nrdF), as in step 7 of module M00053.
Step 2: dUDP <=> dUTP. Reaction R02331 (MLA2C4_07970), as in step 8 of module M00053.
Step 3: dUTP <=> dUMP. Reaction R02100. No gene is listed for this step.
Step 4: dUMP <=> dTMP. dUMP + 5,10-Methylenetetrahydrofolate <=> Dihydrofolate + dTMP (R02101, EC 2.1.1.45). Catalysed by thymidylate synthase: MLA2C4_11195.
Step 5: dTMP <=> dTDP. ATP + dTMP <=> ADP + dTDP (R02094, EC 2.7.4.9). Catalysed by dTMP kinase: MLA2C4_00185.
Step 6: dTDP <=> dTTP. ATP + dTDP <=> ADP + dTTP (R02093, EC 2.7.4.6). Catalysed by nucleoside-diphosphate kinase: MLA2C4_07970.

## Tyrosine degradation, tyrosine => homogentisate (module M00044, partly present)
Step 1: L-Tyrosine <=> 3-(4-Hydroxyphenyl)pyruvate. L-Tyrosine + 2-Oxoglutarate <=> 3-(4-Hydroxyphenyl)pyruvate + L-Glutamate (R00734, EC 2.6.1.1, 2.6.1.9). Catalysed by aspartate aminotransferase: MLA2C4_08125; histidinol-phosphate aminotransferase: MLA2C4_07985, MLA2C4_15560. Alternatively: L-Tyrosine + H2O + Oxygen <=> 3-(4-Hydroxyphenyl)pyruvate + Ammonia + Hydrogen peroxide (R00729, EC 1.4.3.2). Catalysed by L-amino-acid oxidase: MLA2C4_09775, MLA2C4_10280.
Step 2: 3-(4-Hydroxyphenyl)pyruvate <=> Homogentisate. 3-(4-Hydroxyphenyl)pyruvate + Oxygen <=> Homogentisate + CO2 (R02521, EC 1.13.11.27). Catalysed by 4-hydroxyphenylpyruvate dioxygenase: hppD (MLA2C4_01355).
Step 3: Homogentisate <=> 4-Maleylacetoacetate. Homogentisate + Oxygen <=> 4-Maleylacetoacetate (R02519, EC 1.13.11.5). Catalysed by homogentisate 1,2-dioxygenase: MLA2C4_01365.
Step 4: 4-Maleylacetoacetate <=> 4-Fumarylacetoacetate. Reaction R03181. No gene is listed for this step.
Step 5: 4-Fumarylacetoacetate <=> Acetoacetate + Fumarate. Reaction R01364. No gene is listed for this step.

## Assimilatory sulfate reduction, sulfate => H2S (module M00176, partly present)
Step 1: Sulfate <=> Adenylyl sulfate. ATP + Sulfate <=> Diphosphate + Adenylyl sulfate (R00529, EC 2.7.7.4). Catalysed by sulfate adenylyltransferase: sat (MLA2C4_07515).
Step 2: Adenylyl sulfate <=> 3'-Phosphoadenylyl sulfate. ATP + Adenylyl sulfate <=> ADP + 3'-Phosphoadenylyl sulfate (R00509, EC 2.7.1.25). Catalysed by adenylylsulfate kinase: cysC (MLA2C4_07520).
Step 3: 3'-Phosphoadenylyl sulfate <=> Sulfite. Thioredoxin + 3'-Phosphoadenylyl sulfate <=> Thioredoxin disulfide + Sulfite + Adenosine 3',5'-bisphosphate (R02021, EC 1.8.4.8). Catalysed by phosphoadenosine phosphosulfate reductase: MLA2C4_07510.
